One subsystem of AGORA2 Escherichia coli KTE131, a genome-scale metabolic model of Escherichia coli KTE131, version 2.01: 9 reactions and 23 genes.

reaction | equation | compartment | EC | gene rule | PMID
3, 4-Dihydroxyphenylethyleneglycol:NAD+ Oxidoreductase | 3,4-Dihydroxymandelaldehyde + proton + Nicotinamide adenine dinucleotide - reduced ⇌ 3,4-Dihydroxyphenylethyleneglycol + Nicotinamide adenine dinucleotide | cytosol | 1.1.1.1 | WP_000737379.1 or WIU_RS01515 or WIU_RS03550 or WP_000645215.1 or WIU_RS05140 or WIU_RS21085 or WP_001288714.1 or WP_000234744.1 or WIU_RS19410 or WIU_RS15745 or WP_001298045.1 or WP_001058833.1 or WIU_RS16650 | -
Arogenate dehydrogenase (NAD+) | L-Arogenate + Nicotinamide adenine dinucleotide ⇌ Carbon dioxide + Nicotinamide adenine dinucleotide - reduced + L-tyrosine | cytosol | 1.3.1.43 | 1169385.3.2718_10_23.peg | -
2-iminoacetate synthase | S-Adenosyl-L-methionine + Nicotinamide adenine dinucleotide phosphate - reduced + L-tyrosine ⇌ 5-Deoxyadenosine + proton + Iminoglycine + L-methionine + Nicotinamide adenine dinucleotide phosphate + p-Cresol | cytosol | - | 1169385.3.4215.peg | -
Tyrosine Transaminase | 2-Oxoglutarate + L-tyrosine ⇌ 3-(4-hydroxyphenyl)pyruvate + L-glutamate | cytosol | 2.6.1.1, 2.6.1.5, 2.6.1.57, 2.6.1.9 | 1169385.3.2141_20.peg or 1169385.3.2481_21.peg or 1169385.3.4290_16.peg or 1169385.3.994_16_21.peg or 1169385.3.994_16_21.peg | -
4-Hydroxyphenylpyruvate:Oxygen Oxidoreductase | 3-(4-hydroxyphenyl)pyruvate + O2 → Carbon dioxide + homogentisate | cytosol | 1.13.11.27 | WIU_RS01810 or WIU_RS01810 | -
4-Hydroxyphenylpyruvate:oxygen oxidoreductase (decarboxylating) | 2 3-(4-hydroxyphenyl)pyruvate + O2 → 2 4-hydroxyphenylacetate + 2 Carbon dioxide | cytosol | - | WP_000815370.1 | -
3-Maleylpyruvate cis-trans-isomerase | Maleylpyruvate ⇌ 3-Fumarylpyruvate | cytosol | - | WP_000861334.1 | -
prephenate dehydrogenase | Nicotinamide adenine dinucleotide + Prephenate → 3-(4-hydroxyphenyl)pyruvate + Carbon dioxide + Nicotinamide adenine dinucleotide - reduced | cytosol | 1.3.1.12 | 1169385.3.2718_10_23.peg | -
PrephenateNADP+ oxidoreductase(decarboxylating) | Nicotinamide adenine dinucleotide phosphate + Prephenate → 3-(4-hydroxyphenyl)pyruvate + Carbon dioxide + Nicotinamide adenine dinucleotide phosphate - reduced | cytosol | 1.3.1.13 | WIU_RS10120 | -

Subsystem: Tyrosine metabolism